Generic genome-scale metabolic model of Homo sapiens (QuantitativeBiology/ai-hackathon-humangem): Cholesterol biosynthesis 1 (Bloch pathway)
Organism: Homo sapiens
27 reactions and 19 genes.

1. (R)-Mevalonate:NADP+ oxidoreductase (CoA acylating), EC 1.1.1.34
   2 H+ + HMG-CoA + 2 NADPH → (R)-mevalonate + CoA + 2 NADP+  (cytosol)
   Genes: HMGCR
   Evidence: PMID 10698924, 11108725, 12454262, 3745272, 3883347
   Rhea 15989; KEGG R02082; MetaNetX MNXR145221

2. ATP:(R)-mevalonate 5-phosphotransferase, EC 2.7.1.36
   (R)-mevalonate + ATP → (R)-5-phosphomevalonate + ADP + H+  (cytosol)
   Genes: MVK
   Evidence: PMID 1377680, 14730012, 11108725, 11111075, 12121718, 14730012, 17180682, 7904598
   Rhea 17066, 17065; KEGG R02245; MetaNetX MNXR145601

3. ATP:(R)-5-phosphomevalonate phosphotransferase, EC 2.7.4.2
   (R)-5-diphosphomevalonate + ADP ⇌ (R)-5-phosphomevalonate + ATP  (cytosol)
   Genes: PMVK
   Evidence: PMID 16519518, 14729858, 10191291, 11108725, 12121718, 14729858, 17180682, 8663599
   Rhea 16344, 16341; KEGG R03245; MetaNetX MNXR146087

4. isopentenyl-diphosphate Delta3-Delta2-isomerase, EC 5.3.3.2
   isopentenyl-pPP → dimethylallyl-PP  (cytosol)
   Genes: IDI1 or IDI2
   Evidence: PMID 8806705, 11108725, 12121718, 17180682, 8806705
   Rhea 23284; KEGG R01123; MetaNetX MNXR100796

5. farnesyl-diphosphate:farnesyl-diphosphate farnesyltransferase, EC 2.5.1.21
   2 farnesyl-PP → PPi + presqualene-PP  (cytosol)
   Genes: FDFT1
   Evidence: PMID 10896663, 11108725, 1527001, 17180682, 7864626, 8509416
   Rhea 22672; KEGG R00702; MetaNetX MNXR197747

6. presqualene-diphosphate diphosphate-lyase (reducing, squalene-forming), EC 2.5.1.21
   H+ + NADPH + presqualene-PP → NADP+ + PPi + squalene  (cytosol)
   Genes: FDFT1
   Evidence: PMID 10896663, 10449533, 1527001, 7864626, 8509416
   Rhea 22233, 22232; KEGG R02872; MetaNetX MNXR166199

7. squalene,NADPH-hemoprotein:oxygen oxidoreductase (2,3-epoxidizing), EC 1.14.14.17
   H+ + NADPH + O2 + squalene → H2O + NADP+ + squalene 2,3-oxide  (cytosol)
   Genes: SQLE
   Evidence: PMID 10666321, 10484604, 10666321, 11108725, 7946524, 8993542
   Rhea 25282; KEGG R02874; MetaNetX MNXR146441

8. (S)-2,3-Epoxysqualene mutase (cyclizing, lanosterol-forming), EC 5.4.99.7
   squalene 2,3-oxide → lanosterol  (cytosol)
   Genes: LSS
   Evidence: PMID 8593458, 5918048, 10484604, 11108725, 7639730, 7946524, 8993542
   Rhea 14621; KEGG R03199; MetaNetX MNXR145451

9. cytochrome P450 (lanosterol), EC 1.14.14.154
   H+ + lanosterol + NADPH + O2 → 4,4-dimethyl-14alpha-hydroxymethyl-5alpha-cholesta-8,24-dien-3beta-ol + H2O + NADP+  (cytosol)
   Genes: CYP51A1

10. cytochrome P450, EC 1.14.14.154
   4,4-dimethyl-14alpha-hydroxymethyl-5alpha-cholesta-8,24-dien-3beta-ol + H+ + NADPH + O2 → 4,4-dimethyl-14alpha-formyl-5alpha-cholesta-8,24-dien-3beta-ol + 2 H2O + NADP+  (cytosol)
   Genes: CYP51A1

11. cytochrome P450, EC 1.14.14.154
   4,4-dimethyl-14alpha-formyl-5alpha-cholesta-8,24-dien-3beta-ol + NADPH + O2 → 4,4-dimethyl-5alpha-cholesta-8,14,24-trien-3beta-ol + formate + H2O + NADP+  (cytosol)
   Genes: CYP51A1
   Evidence: PMID 11111101
   Rhea 25286; KEGG R05640; MetaNetX MNXR177920

12. 4,4-dimethyl-5a-cholesta-8,24-dien-3b-ol:NADP+ D14-oxidoreductase, EC 1.3.1.70
   4,4-dimethyl-5alpha-cholesta-8,14,24-trien-3beta-ol + H+ + NADPH → 14-demethyllanosterol + NADP+  (cytosol)
   Genes: LBR or TM7SF2
   Evidence: PMID 16784888, 11969204, 7946524
   Rhea 18561; KEGG R05639; MetaNetX MNXR149263

13. 14-demethyllanosterol,ferrocytochrome-b5:oxygen oxidoreductase (hydroxylating), EC 1.14.18.9
   14-demethyllanosterol + H+ + NADPH + O2 → 4alpha-hydroxymethyl-4beta-methyl-5alpha-cholesta-8,24-dien-3beta-ol + H2O + NADP+  (cytosol)
   Genes: MSMO1 or FAXDC2
   KEGG R07509; MetaNetX MNXR177922

14. 4alpha-methylsterol monooxygenase, EC 1.14.18.9
   4alpha-hydroxymethyl-4beta-methyl-5alpha-cholesta-8,24-dien-3beta-ol + H+ + NADPH + O2 → 4alpha-formyl-4beta-methyl-5alpha-cholesta-8,24-dien-3beta-ol + 2 H2O + NADP+  (cytosol)
   Genes: MSMO1 or FAXDC2
   MetaNetX MNXR177924

15. 4alpha-methylsterol monooxygenase, EC 1.14.18.9
   4alpha-formyl-4beta-methyl-5alpha-cholesta-8,24-dien-3beta-ol + H+ + NADPH + O2 → 4alpha-carboxy-4beta-methyl-5alpha-cholesta-8,24-dien-3beta-ol + H2O + NADP+  (cytosol)
   Genes: MSMO1 or FAXDC2

16. NAD(P) dependent steroid dehydrogenase-like, EC 1.1.1.170
   4alpha-carboxy-4beta-methyl-5alpha-cholesta-8,24-dien-3beta-ol + NADP+ → 3-keto-4-methylzymosterol + CO2 + H+ + NADPH  (cytosol)
   Genes: NSDHL
   Evidence: PMID 10369263, 11969204, 12837764, 14506130, 7946524
   Rhea 33447; KEGG R07494; MetaNetX MNXR95038

17. 4alpha-methylzymosterol:NADP+ 3-oxidoreductase, EC 1.1.1.270
   3-keto-4-methylzymosterol + H+ + NADPH ⇌ 4alpha-methylzymosterol + NADP+  (cytosol)
   Genes: HSD17B7
   Evidence: PMID 11969204, 10544267, 12732193, 12829805
   Rhea 36379; KEGG R07495; MetaNetX MNXR111123

18. 4alpha-methylsterol monooxygenase (4alpha-methylzymosterol), EC 1.14.18.9
   4alpha-methylzymosterol + H+ + NADPH + O2 → 4alpha-hydroxymethyl-5alpha-cholesta-8,24-dien-3beta-ol + H2O + NADP+  (cytosol)
   Genes: MSMO1 or FAXDC2

19. 4alpha-methylsterol monooxygenase, EC 1.14.18.9
   4alpha-hydroxymethyl-5alpha-cholesta-8,24-dien-3beta-ol + H+ + NADPH + O2 → 4alpha-formyl-5alpha-cholesta-8,24-dien-3beta-ol + 2 H2O + NADP+  (cytosol)
   Genes: MSMO1 or FAXDC2
   MetaNetX MNXR177930

20. 4alpha-methylsterol monooxygenase, EC 1.14.18.9
   4alpha-formyl-5alpha-cholesta-8,24-dien-3beta-ol + H+ + NADPH + O2 → 4alpha-carboxy-5alpha-cholesta-8,24-dien-3beta-ol + H2O + NADP+  (cytosol)
   Genes: MSMO1 or FAXDC2
   MetaNetX MNXR177932

21. NAD(P) dependent steroid dehydrogenase-like, EC 1.1.1.170
   4alpha-carboxy-5alpha-cholesta-8,24-dien-3beta-ol + NADP+ → CO2 + H+ + NADPH + 5alpha-cholesta-8,24-dien-3-one  (cytosol)
   Genes: NSDHL
   Evidence: PMID 14506130
   Rhea 33455; KEGG R12404; MetaNetX MNXR166872

22. hydroxysteroid 17-beta dehydrogenase (5alpha-cholesta-8,24-dien-3-one), EC 1.1.1.270
   H+ + NADPH + 5alpha-cholesta-8,24-dien-3-one → NADP+ + zymosterol  (cytosol)
   Genes: HSD17B7
   Evidence: PMID 11969204
   Rhea 33459; KEGG R12405; MetaNetX MNXR151379

23. delta8,24-Cholestadien-3beta-ol delta7-delta8-isomerase, EC 5.3.3.5
   zymosterol → 5alpha-cholesta-7,24-dien-3beta-ol  (cytosol)
   Genes: EBP
   Evidence: PMID 10391218, 10391219, 12133002, 2422166, 7946524
   Rhea 34000, 33999; KEGG R04804; MetaNetX MNXR148979

24. sterol-C5-desaturase (5alpha-cholesta-7,24-dien-3beta-ol), EC 1.14.19.20
   5alpha-cholesta-7,24-dien-3beta-ol + H+ + NADPH + O2 → 7-dehydrodesmosterol + 2 H2O + NADP+  (cytosol)
   Genes: SC5D
   Evidence: PMID 12189593, 12812989, 11969204
   Rhea 34003; KEGG R04667; MetaNetX MNXR101244, MNXR109034

25. 7-dehydrocholesterol reductase (7-dehydrodesmosterol), EC 1.3.1.21
   7-dehydrodesmosterol + H+ + NADPH → desmosterol + NADP+  (cytosol)
   Genes: DHCR7
   Evidence: PMID 9465114, 15670717, 9465114, 11111101
   Rhea 46740; KEGG R03724; MetaNetX MNXR97383

26. cholesterol:NADP+ Delta24-oxidoreductase, EC 1.3.1.72
   desmosterol + H+ + NADPH → cholesterol + NADP+  (cytosol)
   Genes: DHCR24
   Evidence: PMID 11519011, 15670717, 7946524, 9465114
   Rhea 36391; KEGG R01457; MetaNetX MNXR97801

27. NAD(P) dependent steroid dehydrogenase-like, EC 1.1.1.170
   4alpha-carboxy-4beta-methyl-5alpha-cholesta-8,24-dien-3beta-ol + NAD+ → 3-keto-4-methylzymosterol + CO2 + H+ + NADH  (cytosol)
   Genes: NSDHL
   Evidence: PMID 14506130, 10369263, 11969204, 12837764, 14506130, 7946524

Genes: HMGCR, MVK, PMVK, IDI1, IDI2, FDFT1, SQLE, LSS, CYP51A1, LBR, TM7SF2, MSMO1, FAXDC2, NSDHL, HSD17B7, EBP, SC5D, DHCR7, DHCR24